Biosynthesis of siderophore group nonribosomal peptides in Haemophilus influenzae (strain ATCC 51907 / DSM 11121 / KW20 / Rd)
Subsystem of Path2Models BMID000000140842, a genome-scale metabolic model of Haemophilus influenzae (strain ATCC 51907 / DSM 11121 / KW20 / Rd). It holds 1 reaction and 1 gene.
The model assigns no subsystems; reactions are grouped by the KEGG pathway of their KEGG reaction, so a group may be only a fragment of its pathway. Arrows are two-way because the pipeline did not curate directions.

- chorismate(2-) <-> isochorismate(2-) in the intracellular. chorismate hydroxymutase (EC 5.4.4.2, 5.4.99.6), encoded by HI0285. KEGG R01717.